EMBL GEMs Kytococcus sedentarius DSM 20547: Redox Metabolism
Organism: Kytococcus sedentarius DSM 20547
6 reactions and 9 genes.
The model file names no subsystems; reactions are grouped by the subsystem or pathway that their identifiers have in BiGG, VMH, KEGG or MetaCyc, so a group may be only a fragment of its pathway.

1. Aldehyde dehydrogenase  formaldehyde  NAD (ALDD1), EC 1.2.1.46
   Formaldehyde + H2O + NAD+ -> Formate + 2 H+ + NADH  (cytosol)
   Genes: WP_012801868.1 or WP_012802085.1 or WP_015779010.1

2. BMNMSHS
   Mycothiol (reduced) + Bimane -> 2 H+ + Bimane conjugated mycothiol (mtb)  (cytosol)

3. Cys-1D-myo-inositol 2-deoxy-D-glucopyranoside synthase (CIGAMS)
   ATP + L-Cysteine + 1D-myo-inositol 2-deoxy-D-glucopyranoside -> AMP + 2 H+ + Diphosphate + Cys-1D-myo-inositol 2-deoxy-D-glucopyranoside  (cytosol)
   Genes: WP_015779361.1

4. CYTBD2
   2 H+ [cytosol] + Menaquinol 8 [cytosol] + 0.5 O2 [cytosol] -> H2O [cytosol] + Menaquinone 8 [cytosol] + 2 H+ [extracellular space]
   Genes: WP_012801694.1 and WP_012801695.1 and WP_012801696.1 and WP_015780071.1

5. MYCTR
   NADP+ + 2 Mycothiol (reduced) <-> H+ + NADPH + Mycothiol (oxidized - dimer)  (cytosol)
   Genes: WP_012802327.1

6. MYCTR2
   Oxidized glutathione + 2 Mycothiol (reduced) <-> 2 Reduced glutathione + Mycothiol (oxidized - dimer)  (cytosol)
   Genes: WP_012802327.1